Organism: Yersinia pseudotuberculosis IP 32953
Category: Metabolite Pathway / Metabolic
Propagated by homology from SMP0000993

## Summary
The pathway starts with a 3-phosphoglyceric acid interacting with an NAD driven D-3-phosphoglycerate dehydrogenase / α-ketoglutarate reductase resulting in an NADH, a hydrogen ion and a phosphohydroxypyruvic acid. This compound then interacts with an L-glutamic acid through a 3-phosphoserine aminotransferase / phosphohydroxythreonine aminotransferase resulting in a oxoglutaric acid and a DL-D-phosphoserine. The latter compound then interacts with a water molecule through a phosphoserine phosphatase resulting in a phosphate and an L-serine. The L-serine interacts with an acetyl-coa through a serine acetyltransferase resulting in a release of a Coenzyme A and a O-Acetylserine. The O-acetylserine then interacts with a hydrogen sulfide through a O-acetylserine sulfhydrylase A resulting in an acetic acid, a hydrogen ion and an L-cysteine

Pathway: Secondary Metabolites: Cysteine Biosynthesis from Serine (SMP0466116)